Pathway: Starch and sucrose metabolism - Cellvibrio sp. KY-GH-1
KEGG pathway ceg00500
Organism: Cellvibrio sp. KY-GH-1 (Prokaryotes > Bacteria > other Gammaproteobacteria > Cellvibrio)
Genes are placed on KEGG's reference pathway by orthology. The organism may not use every step.
Class: Metabolism > Carbohydrate metabolism

Glycogen biosynthesis, glucose-1P => glycogen/starch (module M00854, complete in this genome)
(1) D-Glucose 1-phosphate => UDP-glucose. UTP + D-Glucose 1-phosphate <=> Diphosphate + UDP-glucose (R00289, EC 2.7.7.9). Catalysed by UTP--glucose-1-phosphate uridylyltransferase: galU (D0C16_03250).
(2) UDP-glucose => Amylose. Reaction R00292. No gene is listed for this step.
(3) From the substrate of step 1: D-Glucose 1-phosphate => ADP-glucose. ATP + D-Glucose 1-phosphate <=> Diphosphate + ADP-glucose (R00948, EC 2.7.7.27). Catalysed by glucose-1-phosphate adenylyltransferase: glgC (D0C16_03745).
(4) ADP-glucose => Amylose. ADP-glucose + Amylose <=> ADP + Amylose (R02421, EC 2.4.1.21). Catalysed by starch synthase: glgA (D0C16_03755).
(5) Amylose <=> Starch (R02110, EC 2.4.1.18). Catalysed by 1,4-alpha-glucan branching enzyme: glgB (D0C16_03750).

Glycogen degradation, glycogen => glucose-6P (module M00855, complete in this genome)
(1) Starch => D-Glucose 1-phosphate. Starch + Orthophosphate <=> Amylose + D-Glucose 1-phosphate (R02111, EC 2.4.1.1). Catalysed by glycogen phosphorylase: glgP (D0C16_07605); 4-alpha-glucanotransferase: malQ (D0C16_03735); pullulanase: D0C16_19905.
(2) D-Glucose 1-phosphate <=> D-Glucose 6-phosphate (R08639, EC 5.4.2.2). Catalysed by phosphoglucomutase: D0C16_03100; phosphomannomutase / phosphoglucomutase: D0C16_16250.

Further reactions
* D-Glucose => D-Glucose 6-phosphate. ATP + D-Glucose <=> ADP + D-Glucose 6-phosphate (R00299, EC 2.7.1.2). Catalysed by glucokinase: glk (D0C16_05130).
* D-Glucose 6-phosphate <=> D-Fructose 6-phosphate (R00771, EC 5.3.1.9). Catalysed by glucose-6-phosphate isomerase: D0C16_09010.
* Cellulose => Cellobiose. Cellulose + H2O <=> Cellulose + Cellobiose (R02886, EC 3.2.1.91). Catalysed by cellulose 1,4-beta-cellobiosidase: D0C16_01020, D0C16_01035, D0C16_18770.
* Cellobiose => D-Glucose. Cellobiose + H2O <=> 2 D-Glucose (R00306, EC 3.2.1.21). Catalysed by beta-glucosidase: D0C16_23325, D0C16_05125, D0C16_09710, D0C16_11045, D0C16_11195, D0C16_15210, D0C16_18225, D0C16_20670.
* Cellulose => Cellodextrin. Cellulose + H2O <=> Cellulose + Cellodextrin (R11307, EC 3.2.1.4). Catalysed by endoglucanase: D0C16_23195, D0C16_24065, D0C16_00855, D0C16_04295, D0C16_06380, D0C16_06885, D0C16_09510, D0C16_14750, D0C16_14770, D0C16_15460, D0C16_16030, D0C16_17050, D0C16_18095, D0C16_21060, D0C16_21385, D0C16_21390.
* Cellodextrin => Cellobiose + D-Glucose. Cellodextrin + (n-2) H2O <=> (n-2) D-Glucose + Cellobiose (R02887, EC 3.2.1.21). Catalysed by beta-glucosidase: D0C16_23325, D0C16_05125, D0C16_09710, D0C16_11045, D0C16_11195, D0C16_15210, D0C16_18225, D0C16_20670.
* Cellodextrin <=> Cellobiose (R11308, EC 3.2.1.4, 3.2.1.91). Catalysed by endoglucanase: D0C16_23195, D0C16_24065, D0C16_00855, D0C16_04295, D0C16_06380, D0C16_06885, D0C16_09510, D0C16_14750, D0C16_14770, D0C16_15460, D0C16_16030, D0C16_17050, D0C16_18095, D0C16_21060, D0C16_21385, D0C16_21390; cellulose 1,4-beta-cellobiosidase: D0C16_01020, D0C16_01035, D0C16_18770.
* Starch => D-Glucose. Starch + H2O <=> D-Glucose + Starch (R01790, EC 3.2.1.3). Catalysed by glucoamylase: D0C16_19870.
* Maltose => D-Glucose. Maltose + H2O <=> 2 D-Glucose (R00028, EC 3.2.1.20). Catalysed by alpha-glucosidase: D0C16_00370, D0C16_19875, D0C16_19895, D0C16_20360, D0C16_20820, D0C16_21010.
* Maltose => D-Glucose + Amylose. Amylose + n D-Glucose <=> n Maltose (R05196, EC 2.4.1.25). Catalysed by 4-alpha-glucanotransferase: malQ.
* Dextrin => D-Glucose. Dextrin + H2O <=> D-Glucose + Dextrin (R01791, EC 3.2.1.3). Catalysed by glucoamylase: D0C16_19870.
* Starch <=> Cyclomaltodextrin (R11260, EC 2.4.1.19). Catalysed by cyclomaltodextrin glucanotransferase: D0C16_00040.
* Sucrose => D-Glucose + D-Fructose. Sucrose + H2O <=> D-Fructose + D-Glucose (R00801, EC 3.2.1.20, 3.2.1.26). Catalysed by alpha-glucosidase: D0C16_00370, D0C16_19875, D0C16_19895, D0C16_20360, D0C16_20820, D0C16_21010; beta-fructofuranosidase: D0C16_22325.
* D-Fructose => D-Fructose 6-phosphate. ATP + D-Fructose <=> ADP + D-Fructose 6-phosphate (R00760, EC 2.7.1.4). Catalysed by fructokinase: D0C16_23110, D0C16_22330.
* Sucrose 6-phosphate => D-Fructose + D-Glucose 6-phosphate. Sucrose 6-phosphate + H2O <=> D-Fructose + D-Glucose 6-phosphate (R03921, EC 3.2.1.26). Catalysed by beta-fructofuranosidase: D0C16_22325.
* beta-D-Glucoside => D-Glucose. beta-D-Glucoside + H2O <=> D-Glucose + ROH (R03527, EC 3.2.1.21). Catalysed by beta-glucosidase: D0C16_23325, D0C16_05125, D0C16_09710, D0C16_11045, D0C16_11195, D0C16_15210, D0C16_18225, D0C16_20670.

Modules complete in this genome
* Glycogen degradation, glycogen => glucose-6P (M00855)
* Glycogen biosynthesis, glucose-1P => glycogen/starch (M00854)
